Peptidoglycan biosynthesis in Gardnerella vaginalis
Subsystem of 2702.465 (emmamglass/bacterialvaginosis_interactions), a genome-scale metabolic model of Gardnerella vaginalis. It holds 8 reactions and 4 genes.
The model file names no subsystems; reactions are grouped by the subsystem or pathway that their identifiers have in BiGG, VMH, KEGG or MetaCyc, so a group may be only a fragment of its pathway.
The model names genes by KEGG entries, such as slac:SKTS_14590. These are probably homologs, not this organism's own genes.

1. Udp-N-Acetylmuramoyl-L-Alanyl-D-Glutamyl-L-Lysine:Alanyl-D-Alanine Ligase (Adp-Forming), EC 6.3.2.10
   UDP-N-acetylmuramoyl-L-alanyl-D-glutamyl-L-lysine + ATP + Ala-Ala ⇌ UDP-N-acetylmuramoyl-L-alanyl-D-glutamyl-L-lysyl-D-alanyl-D-alanine + ADP + Phosphate + H+  (cytosol)
   Genes: slac:SKTS_14590

2. Undecaprenyl-diphosphate phosphohydrolase, EC 3.6.1.27
   Bactoprenyl diphosphate + H2O → Undecaprenylphosphate + Phosphate + 2 H+  (cytosol)
   Genes: avc:NCTC10951_01946 or psed:DM292_00360 or lol:LACOL_0653

3. Udpmurac(Oyl-L-Ala-D-Gamma-Glu-L-Lys-D-Ala-D-Ala):Undecaprenyl-Phosphate Phospho-N-Acetylmuramoyl-Pentapeptide-Transferase, EC 2.7.8.13
   Undecaprenylphosphate + UDPMurAc(oyl-L-Ala-D-gamma-Glu-L-Lys-D-Ala-D-Ala) ⇌ MurAc(oyl-L-Ala-D-gamma-Glu-L-Lys-D-Ala-D-Ala)-diphospho- undecaprenol + UMP  (cytosol)

4. Udp-N-Acetylmuramoyl-L-Alanyl-Gamma-D-Glutamyl-Meso-2,6-Diaminopimeloyl-D-Alanyl-D-Alanine:Undecaprenyl-Phosphate Phospho-N-Acetylmuramoyl-Pentapeptide-Transferase, EC 2.7.8.13
   Undecaprenylphosphate + UDP-N-acetylmuramoyl-L-alanyl-D-glutamyl-6-carboxy-L-lysyl-D-alanyl- D-alanine ⇌ UMP + Undecaprenyl-diphospho-N-acetylmuramoyl-L-alanyl-D-glutamyl-meso-2-6-diaminopimeloyl-D-alanyl-D-alanine  (cytosol)

5. Udp-N-Acetyl-D-Glucosamine:Undecaprenyl-Diphospho-N-Acetylmuramoyl-L-Alanyl-Gamma-D-Glutamyl-Meso-2,6-Diaminopimeloyl-D-Alanyl-D-Alanine 4-Beta-N-Acetylglucosaminlytransferase, EC 2.4.1.227
   Undecaprenyl-diphospho-N-acetylmuramoyl-L-alanyl-D-glutamyl-meso-2-6-diaminopimeloyl-D-alanyl-D-alanine + UDP-N-acetylglucosamine ⇌ Undecaprenyl-diphospho-N-acetylmuramoyl--N-acetylglucosamine-L-ala-D-glu-meso-2-6-diaminopimeloyl-D-ala-D-ala + UDP  (cytosol)

6. Udp-N-Acetyl-D-Glucosamine:N-Acetyl-Alpha-D-Muramyl(Oyl-L-Ala-Gamma-D-Glu-L-Lys-D-Ala-D-Ala)-Diphosphoundecaprenol 4-Beta-N-Acetylglucosaminlytransferase, EC 2.4.1.227
   MurAc(oyl-L-Ala-D-gamma-Glu-L-Lys-D-Ala-D-Ala)-diphospho- undecaprenol + UDP-N-acetylglucosamine ⇌ Undecaprenyl-diphospho-N-acetylmuramoyl-(N-acetylglucosamine)-L-alanyl-gamma-D-glutamyl-L-lysyl-D-alanyl-D-alanine + UDP  (cytosol)

7. UDP-N-acetylmuramoyl-L-alanyl-D-glutamate:L-lysine ligase, EC 6.3.2.7
   ATP + L-Lysine + UDP-N-acetylmuramoyl-L-alanyl-D-glutamate → UDP-N-acetylmuramoyl-L-alanyl-gamma-D-glutamyl-L-lysine + ADP + Phosphate + H+  (cytosol)

8. UDP-N-acetylmuramoyl-L-alanyl-D-glutamyl-L-lysine:alanyl-D-alanine, EC 6.3.2.10
   UDP-N-acetylmuramoyl-L-alanyl-gamma-D-glutamyl-L-lysine + ATP + Ala-Ala → UDPMurAc(oyl-L-Ala-D-gamma-Glu-L-Lys-D-Ala-D-Ala) + ADP + Phosphate + H+  (cytosol)